One subsystem of KBase model GCF_000510265.1, a genome-scale metabolic model of Candidatus Endolissoclinum faulkneri L5: 8 reactions and 5 genes.
The model file names no subsystems; reactions are grouped by the subsystem or pathway that their identifiers have in BiGG, VMH, KEGG or MetaCyc, so a group may be only a fragment of its pathway.

1. rxn03012, EC 3.5.99.-
   L-2-Amino-6-oxopimelate => H2O + H+ + tetrahydrodipicolinate  (cytosol)
   KEGG R04336

2. Succinyl-CoA:2,3,4,5-tetrahydropyridine-2,6-dicarboxylate N-succinyltransferase, EC 2.3.1.117
   CoA + N-Succinyl-L-2-amino-6-oxopimelate => H2O + Succinyl-CoA + tetrahydrodipicolinate  (cytosol)
   Genes: P856_RS02640
   KEGG R04365

3. N-Succinyl-LL-2,6-diaminoheptanedioate amidohydrolase, EC 3.5.1.18
   H2O + N-Succinyl-L-2,6-diaminopimelate <=> Succinate + LL-2,6-Diaminopimelate  (cytosol)
   Genes: P856_RS02645
   KEGG R02734

4. LL-2,6-Diaminoheptanedioate 2-epimerase, EC 5.1.1.7
   LL-2,6-Diaminopimelate <=> meso-2,6-Diaminopimelate  (cytosol)
   Genes: P856_RS01080
   KEGG R02735

5. UDP-N-acetylmuramoyl-L-alanyl-D-glutamate:(L)-meso-2,6-diaminoheptanedioate gamma-ligase (ADP-forming), EC 6.3.2.13
   ATP + meso-2,6-Diaminopimelate + UDP-N-acetylmuramoyl-L-alanyl-D-glutamate => ADP + Phosphate + H+ + UDP-N-acetylmuramoyl-L-alanyl-D-gamma-glutamyl-meso-2-6-diaminopimelate  (cytosol)
   Genes: P856_RS03225
   KEGG R02788

6. UDP-N-acetylmuramoyl-L-alanyl-D-glutamyl-meso-2,6-diaminoheptanedioate:D-alanyl-D-alanine ligase(ADP-forming), EC 6.3.2.10, 6.3.2.15
   ATP + Ala-Ala + UDP-N-acetylmuramoyl-L-alanyl-D-gamma-glutamyl-meso-2-6-diaminopimelate => ADP + Phosphate + H+ + UDP-N-acetylmuramoyl-L-alanyl-D-glutamyl-6-carboxy-L-lysyl-D-alanyl- D-alanine  (cytosol)
   KEGG R04617

7. meso-2,6-diaminoheptanedioate carboxy-lyase (L-lysine-forming), EC 4.1.1.20
   H+ + meso-2,6-Diaminopimelate => CO2 + L-Lysine  (cytosol)
   Genes: P856_RS00030
   KEGG R00451

8. 2,3,4,5-Tetrahydrodipicolinate:NADP+ oxidoreductase, EC 1.3.1.26
   NADPH + H+ + Dihydrodipicolinate => NADP + tetrahydrodipicolinate  (cytosol)
   KEGG R04199

Genes: P856_RS01080, P856_RS03225, P856_RS00030, P856_RS02640, P856_RS02645

Subsystem: Lysine biosynthesis